Cardiolipin Biosynthesis CL(i-13:0/i-21:0/a-25:0/a-25:0) (SMP0059936, PW060882)

Organism: Homo sapiens
Category: Disease

Summary:
Cardiolipin (CL) is an important component of the inner mitochondrial membrane where it constitutes about 20% of the total lipid composition. It is essential for the optimal function of numerous enzymes that are involved in mitochondrial energy metabolism. (Wikipedia) Cardiolipin biosynthesis occurs mainly in the mitochondria, but there also exists an alternative synthesis route for CDP-diacylglycerol that takes place in the endoplasmic reticulum. This second route may supplement this pathway. All membrane-localized enzymes are coloured dark green in the image. First, dihydroxyacetone phosphate (or glycerone phosphate) from glycolysis is used by the cytosolic enzyme glycerol-3-phosphate dehydrogenase [NAD(+)] to synthesize sn-glycerol 3-phosphate. Second, the mitochondrial outer membrane enzyme glycerol-3-phosphate acyltransferase esterifies an acyl-group to the sn-1 position of sn-glycerol 3-phosphate to form 1-acyl-sn-glycerol 3-phosphate (lysophosphatidic acid or LPA). Third, the enzyme 1-acyl-sn-glycerol-3-phosphate acyltransferase converts LPA into phosphatidic acid (PA or 1,2-diacyl-sn-glycerol 3-phosphate) by esterifying an acyl-group to the sn-2 position of the glycerol backbone. PA is then transferred to the inner mitochondrial membrane to continue cardiolipin synthesis. Fourth, magnesium-dependent phosphatidate cytidylyltransferase catalyzes the conversion of PA into CDP-diacylglycerol. Fifth, CDP-diacylglycerol--glycerol-3-phosphate 3-phosphatidyltransferase synthesizes phosphatidylglycerophosphate (PGP). Sixth, phosphatidylglycerophosphatase and protein-tyrosine phosphatase dephosphorylates PGP to form phosphatidylglycerol (PG). Last, cardiolipin synthase catalyzes the synthesis of cardiolipin by transferring a phosphatidyl group from a second CDP-diacylglycerol to PG. It requires a divalent metal cation cofactor. Newly synthesized cardiolipins undergo remodeling, a process carried out by the enzyme tafazzin. A mutated tafazzin gene disrupts this post-synthetic remodeling and causes Barth syndrome (BTHS), an X-linked human disease (PMID: 16973164). BTHS patients seem to lack acyl specificity and consequently, many potential cardiolipin species can exist (PMID: 16226238).

Proteins:
Phosphatidate cytidylyltransferase 2 (CDS2, O95674); Cardiolipin synthase (CRLS1, Q9UJA2); CDP-diacylglycerol--glycerol-3-phosphate 3-phosphatidyltransferase, mitochondrial (PGS1, Q32NB8); Glycerol-3-phosphate acyltransferase 1, mitochondrial (GPAM, Q9HCL2); Glycerol-3-phosphate dehydrogenase [NAD(+)], cytoplasmic (GPD1, P21695); Phosphatidylglycerophosphatase and protein-tyrosine phosphatase 1 (PTPMT1, Q8WUK0); 1-acyl-sn-glycerol-3-phosphate acyltransferase epsilon (AGPAT5, Q9NUQ2)

Metabolites:
CDP-DG(a-25:0/a-25:0); CDP-DG(i-13:0/i-21:0); CL(i-13:0/i-21:0/a-25:0/a-25:0); Coenzyme A; Cytidine monophosphate; Cytidine triphosphate; Dihydroxyacetone phosphate; Glycerol 3-phosphate; Hydrogen Ion; Isoheneicosanoyl-CoA; Isotridecanoyl-CoA; LPA(i-13:0/0:0); NAD; NADH; PA(i-13:0/i-21:0); PG(i-13:0/i-21:0); PGP(i-13:0/i-21:0); Phosphate; Pyrophosphate; Water

Reactions and transport:
1. NADH + Dihydroxyacetone phosphate + Hydrogen Ion => NAD + Glycerol 3-phosphate; catalysed by Glycerol-3-phosphate dehydrogenase [NAD(+)], cytoplasmic (GPD1)
2. Isotridecanoyl-CoA + Glycerol 3-phosphate => Coenzyme A + LPA(i-13:0/0:0); catalysed by Glycerol-3-phosphate acyltransferase 1, mitochondrial (GPAM)
3. LPA(i-13:0/0:0) + Isoheneicosanoyl-CoA => Coenzyme A + PA(i-13:0/i-21:0); catalysed by 1-acyl-sn-glycerol-3-phosphate acyltransferase epsilon (AGPAT5)
4. Cytidine triphosphate + PA(i-13:0/i-21:0) => CDP-DG(i-13:0/i-21:0) + Pyrophosphate; catalysed by Phosphatidate cytidylyltransferase 2 (CDS2); EC 2.7.7.41
5. CDP-DG(i-13:0/i-21:0) + Glycerol 3-phosphate => Cytidine monophosphate + PGP(i-13:0/i-21:0); catalysed by CDP-diacylglycerol--glycerol-3-phosphate 3-phosphatidyltransferase, mitochondrial (PGS1); EC 2.7.8.5
6. PGP(i-13:0/i-21:0) + Water => PG(i-13:0/i-21:0) + Phosphate; catalysed by Phosphatidylglycerophosphatase and protein-tyrosine phosphatase 1 (PTPMT1)
7. PG(i-13:0/i-21:0) + CDP-DG(a-25:0/a-25:0) => Cytidine monophosphate + CL(i-13:0/i-21:0/a-25:0/a-25:0); catalysed by Cardiolipin synthase (CRLS1)

Linked pathways:
Glycolysis via Dihydroxyacetone phosphate

References:
PMID 16678169, PMID 21173190, PMID 22409430, PMID 18238778, PMID 16460752, PMID 24549054, PMID 7772607, PMID 14702039, PMID 17974005